Pathway: RNA polymerase - Wolbachia endosymbiont of Drosophila mauritiana
KEGG pathway wdm03020
Organism: Wolbachia endosymbiont of Drosophila mauritiana (Prokaryotes > Bacteria > Alphaproteobacteria > Wolbachia)
Genes are placed on KEGG's reference pathway by orthology. The organism may not use every step.
Class: Genetic Information Processing > Transcription

[Genes]
- EJB00_04890: DNA-directed RNA polymerase subunit beta/beta' [K13797; EC 2.7.7.6]
- EJB00_01675: DNA-directed RNA polymerase subunit alpha [K03040; EC 2.7.7.6]
- EJB00_01010: DNA-directed RNA polymerase subunit omega [K03060; EC 2.7.7.6]
